Purine metabolism in Corynebacterium oculi
Subsystem of 1544416.3 (emmamglass/ProbioticsAndWomensHealth), a genome-scale metabolic model of Corynebacterium oculi. It holds 76 reactions and 80 genes.
The model file names no subsystems; reactions are grouped by the subsystem or pathway that their identifiers have in BiGG, VMH, KEGG or MetaCyc, so a group may be only a fragment of its pathway.
Gene identifiers with a prefix, such as azz:DEW08_13305, appear to be sequence matches in KEGG and can belong to other species.

- PPi + APS -> Sulfate + ATP in the cytosol. Sulfate Adenylyltransferase (EC 2.7.7.4), encoded by azz:DEW08_13305 or cgj:AR0_13610 or bbt:BBta_6984 or cef:CE2641 or rop:ROP_09870 or brc:BCCGELA001_32535 or xau:Xaut_1400 or kre:GWK63_08770.
- ATP + APS <-> 3-phosphoadenylylsulfate + ADP + H+ in the cytosol. Adenylylsulfate Kinase (EC 2.7.1.25), encoded by azz:DEW08_13305 or bbt:BBta_6984 or rop:ROP_09870 or brc:BCCGELA001_32535 or xau:Xaut_1400 or kre:GWK63_08770.
- L-Aspartate + 5'-Phosphoribosyl-4-carboxy-5-aminoimidazole + ATP -> SAICAR + ADP + Phosphate + 2 H+ in the cytosol. Phosphoribosylaminoimidazole-Succinocarboxamide Synthetase (EC 6.3.2.6), encoded by pra:PALO_01055 or cfn:CFAL_02205.
- SAICAR <-> Fumarate + AICAR in the cytosol. 6-N-(1,2-Dicarboxyethyl)Amp Amp-Lyase (EC 4.3.2.2), encoded by chm:B842_10915.
- Adenylosuccinate <-> AMP + Fumarate in the cytosol. 6-N-(1,2-dicarboxyethyl)AMP AMP-lyase (EC 4.3.2.2), encoded by chm:B842_10915.
- 10-Formyltetrahydrofolate + AICAR <-> FAICAR + Tetrahydrofolate in the cytosol. 10-Formyltetrahydrofolate:5'-phosphoribosyl-5-amino-4- (EC 2.1.2.3), encoded by chn:A605_04280.
- 10-Formyltetrahydrofolate + GAR <-> H+ + Tetrahydrofolate + N-Formyl-GAR in the cytosol. Phosphoribosylglycinamide Formyltransferase (EC 2.1.2.2), encoded by cfk:CFRA_10545 or cted:CTEST_03700.
- N-Formyl-GAR + H2O + ATP + L-Glutamine -> ADP + Phosphate + L-Glutamate + H+ + 5'-Phosphoribosylformylglycinamidine in the cytosol. Phosphoribosylformylglycinamidine Synthase (EC 6.3.5.3), encoded by opr:Ocepr_0685.
- 5'-Phosphoribosylformylglycinamidine + ATP <-> AIR + ADP + Phosphate + H+ in the cytosol. Phosphoribosylformylglycinamidine Cyclo-Ligase (EC 6.3.3.1), encoded by cfk:CFRA_09970.
- ATP + H2CO3 + AIR -> 5-phosphoribosyl-5-carboxyaminoimidazole + ADP + Phosphate + 2 H+ in the cytosol. 5-Amino-1-(5-Phospho-D-Ribosyl)Imidazole:Carbon-Dioxide Ligase (Adp-Forming) (EC 6.3.4.18), encoded by cfk:CFRA_02860.
- FAICAR -> IMP + H2O in the cytosol. IMP 1,2-hydrolase (decyclizing) (EC 2.1.2.3, 3.5.4.10), encoded by chn:A605_04280.
- H2O + IMP <-> Phosphate + Inosine in the cytosol. 5'-AMP nucleotidase (EC 3.1.3.5, 3.1.3.99), encoded by ccjz:ccrud_00095 or bln:Blon_2163 or scya:EJ357_42125 or cku:UL82_09800 or bih:BIP78_1623.
- Inosine + H2O <-> HYXN + beta-D-Ribofuranose in the cytosol. Inosinase (EC 3.2.2.1, 3.2.2.2), encoded by cxe:FOB82_03240 or cvt:B843_05465 or chn:A605_10090.
- PRPP + HYXN -> PPi + H+ + IMP in the cytosol. Hypoxanthine Phosphoribosyltransferase (EC 2.4.2.8), encoded by cfk:CFRA_10355.
- GTP + L-Aspartate + IMP -> Adenylosuccinate + Phosphate + GDP + 2 H+ in the cytosol. ADENYLOSUCCINATE-SYNTHASE-RXN (EC 6.3.4.4), encoded by cpeg:CPELA_01420.
- H2O + NAD + IMP <-> NADH + H+ + XMP in the cytosol. IMP dehydrogenase (EC 1.1.1.205), encoded by chm:B842_02205 or chn:A605_02985.
- XMP + ATP + NH3 -> GMP + PPi + AMP + 3 H+ in the cytosol. Gmp Synthetase (EC 6.3.4.1, 6.3.5.2), encoded by cii:CIMIT_02250 or cax:CATYP_05105.
- H2O + GMP <-> Phosphate + Guanosine in the cytosol. 5'-AMP nucleotidase (EC 3.1.3.5), encoded by ccjz:ccrud_00095 or bln:Blon_2163 or scya:EJ357_42125 or cku:UL82_09800 or bih:BIP78_1623.
- Guanosine + H2O <-> Guanine + beta-D-Ribofuranose in the cytosol. Guanosine ribohydrolase (EC 3.2.2.1), encoded by cxe:FOB82_03240 or cvt:B843_05465 or chn:A605_10090.
- PRPP + Guanine -> PPi + H+ + GMP in the cytosol. Diphosphate 5-Phospho-Alpha-D-Ribosyltransferase (EC 2.4.2.22, 2.4.2.7, 2.4.2.8), encoded by cfk:CFRA_10355 or syf:Synpcc7942_2454 or cfk:CFRA_05145.
- ATP + H+ + GMP <-> ADP + GDP in the cytosol. Guanylate Kinase (EC 2.7.4.8), encoded by chm:B842_07150 or pvn:A7sIIA15_03470.
- Guanine + deoxyribose-1-phosphate -> Phosphate + Deoxyguanosine in the cytosol. Deoxyguanosine:orthophosphate ribosyltransferase (EC 2.4.2.1, 2.4.2.4), encoded by chm:B842_08330.
- H2O + dGTP <-> Deoxyguanosine + Triphosphate + H+ in the cytosol. dGTP triphosphohydrolase (EC 3.1.5.1), encoded by cted:CTEST_09465.
- Guanine + Ribose 1-phosphate -> Phosphate + Guanosine in the cytosol. Purine Nucleoside Phosphorylase (EC 2.4.2.1, 2.4.2.15), encoded by chm:B842_08330.
- Adenosine + H2O <-> Adenine + beta-D-Ribofuranose in the cytosol. N-Ribosyladenine Ribohydrolase (EC 3.2.2.1, 3.2.2.7), encoded by cxe:FOB82_03240 or cvt:B843_05465 or chn:A605_10090.
- PRPP + Adenine -> PPi + AMP + H+ in the cytosol. ADENPRIBOSYLTRAN-RXN (EC 2.4.2.7, 2.4.2.8), encoded by cfk:CFRA_10355 or syf:Synpcc7942_2454 or cfk:CFRA_05145.
- H2O + AMP <-> alpha-D-Ribose 5-phosphate + Adenine in the cytosol. Amp Phosphoribohydrolase (EC 3.2.2.4), encoded by psi:S70_14960 or cfk:CFRA_00295.
- Phosphate + Adenosine <-> Adenine + Ribose 1-phosphate in the cytosol. Purine Nucleoside Phosphorylase (EC 2.4.2.1), encoded by chm:B842_08330.
- Adenine + deoxyribose-1-phosphate -> Phosphate + Deoxyadenosine in the cytosol. Deoxyadenosine:orthophosphate ribosyltransferase (EC 2.4.2.1), encoded by chm:B842_08330.
- HYXN + Ribose 1-phosphate -> Phosphate + Inosine in the cytosol. Inosine:Phosphate Alpha-D-Ribosyltransferase (EC 2.4.2.1, 2.4.2.15), encoded by chm:B842_08330.
- XAN + Ribose 1-phosphate -> Phosphate + Xanthosine in the cytosol. Xanthosine:Orthophosphate Ribosyltransferase (EC 2.4.2.-, 2.4.2.1), encoded by chm:B842_08330.
- Xanthosine + H2O <-> XAN + D-Ribose in the cytosol. RXN0-363 (EC 3.2.2.1, 3.2.2.8), encoded by cxe:FOB82_03240 or cvt:B843_05465 or chn:A605_10090.
- PRPP + XAN -> PPi + H+ + XMP in the cytosol. Xmp:Pyrophosphate Phosphoribosyltransferase (EC 2.4.2.22, 2.4.2.8), encoded by cfk:CFRA_10355.
- H2O + ATP + L-Glutamine + XMP -> PPi + AMP + L-Glutamate + 3 H+ + GMP in the cytosol. GMP synthase (EC 6.3.5.2), encoded by cii:CIMIT_02250 or cax:CATYP_05105.
- H2O + XMP -> Phosphate + Xanthosine in the cytosol. Xanthosine 5'-Phosphate Phosphohydrolase (EC 3.1.3.5), encoded by ccjz:ccrud_00095 or bln:Blon_2163 or scya:EJ357_42125 or cku:UL82_09800 or bih:BIP78_1623.
- HYXN + deoxyribose-1-phosphate -> Deoxyinosine + Phosphate in the cytosol. Deoxyinosine:orthophosphate ribosyltransferase (EC 2.4.2.1, 2.4.2.4), encoded by chm:B842_08330.
- dAMP + ATP + H+ <-> dADP + ADP in the cytosol. Atp:Damp Phosphotransferase (EC 2.7.4.11, 2.7.4.3), encoded by cfk:CFRA_02185.
- ADP + trdrd <-> H2O + dADP + trdox in the cytosol. 2'-Deoxyadenosine 5'-diphosphate:oxidized-thioredoxin (EC 1.17.4.1), encoded by pzi:CWO85_01355 or ayw:AYWB_025 or cde:CDHC02_1770 or mkr:MKOR_38700 or cfk:CFRA_09700 or oat:OAN307_c37770 or cpl:Cp3995_1774.
- Phosphoenolpyruvate + H+ + dADP <-> dATP + Pyruvate in the cytosol. dATP:pyruvate 2-O-phosphotransferase (EC 2.7.1.40), encoded by cfk:CFRA_07680.
- Phosphoenolpyruvate + GDP + H+ <-> Pyruvate + GTP in the cytosol. GTP:pyruvate 2-O-phosphotransferase (EC 2.7.1.40), encoded by cfk:CFRA_07680.
- Phosphoenolpyruvate + H+ + dGDP <-> dGTP + Pyruvate in the cytosol. dATP:pyruvate O2-phosphotransferase (EC 2.7.1.40), encoded by cfk:CFRA_07680.
- H2O + dGTP -> PPi + 2 H+ + dGMP in the cytosol. 2'-Deoxyguanosine 5'-triphosphate diphosphohydrolase (EC 3.6.1.-, 3.6.1.19), encoded by gct:GC56T3_0826 or cmin:NCTC10288_01637 or cfk:CFRA_09610.
- dGMP + H2O -> Phosphate + Deoxyguanosine in the cytosol. 2'-Deoxyguanosine 5'-monophosphate phosphohydrolase (EC 3.1.3.5), encoded by ccjz:ccrud_00095 or bln:Blon_2163 or scya:EJ357_42125 or cku:UL82_09800 or bih:BIP78_1623.
- ATP + H+ + dGMP <-> ADP + dGDP in the cytosol. Dgmp Phosphotransferase (EC 2.7.4.12, 2.7.4.8), encoded by chm:B842_07150 or pvn:A7sIIA15_03470.
- GDP + trdrd <-> dGDP + H2O + trdox in the cytosol. 2'-Deoxyguanosine 5'-diphosphate:oxidized-thioredoxin (EC 1.17.4.1), encoded by pzi:CWO85_01355 or ayw:AYWB_025 or cde:CDHC02_1770 or mkr:MKOR_38700 or cfk:CFRA_09700 or oat:OAN307_c37770 or cpl:Cp3995_1774.
- ATP + dGDP <-> ADP + dGTP in the cytosol. Dgdp Phosphotransferase (EC 2.7.4.6), encoded by cfk:CFRA_09060.
- ATP + dADP <-> ADP + dATP in the cytosol. Dadp Phosphotransferase (EC 2.7.4.6), encoded by cfk:CFRA_09060.
- ATP + AMP + H+ <-> 2 ADP in the cytosol. Adenylokinase (EC 2.7.4.3), encoded by cfk:CFRA_02185.
- ATP -> cAMP + PPi + H+ in the cytosol. Adenylate Cyclase, Nucleus (EC 4.6.1.1), encoded by aba:Acid345_2395 or ter:Tery_3412 or emx:FKV68_21460 or sper:EW093_04335 or fre:Franean1_6440 or lfs:HFV01_24045 or cfk:CFRA_01320.
- H2O + cAMP -> AMP + H+ in the cytosol. Adenosine 3',5'-Phosphate 5'-Nucleotidohydrolase, Nucleus (EC 3.1.4.17, 3.1.4.53), encoded by nal:B005_3020.
- GTP -> cGMP + PPi + H+ in the cytosol. Guanylate Cyclase, Nucleus (EC 4.6.1.1, 4.6.1.2), encoded by aba:Acid345_2395 or ter:Tery_3412 or emx:FKV68_21460 or sper:EW093_04335 or fre:Franean1_6440 or lfs:HFV01_24045 or cfk:CFRA_01320.
- H2O + ATP -> ADP + Phosphate + H+ in the cytosol. 3.6.4.9-RXN (EC 3.6.1.15, 3.6.1.3, 3.6.1.5), encoded by cmc:CMN_01001 or saf:SULAZ_1426 or cted:CTEST_12710 or tbh:Tbon_13210 or gps:C427_1952 or aaxa:NCTC10138_00241.
- ATP + GTP <-> AMP + 2 H+ + Guanosine 5'-triphosphate,3'-diphosphate in the cytosol. Gtp Diphosphokinase (EC 2.7.6.5), encoded by noy:EXE57_08095 or cfk:CFRA_05150.
- Guanosine 5'-triphosphate,3'-diphosphate + H2O -> Guanosine 3',5'-bis(diphosphate) + Phosphate + H+ in the cytosol. Guanosine-5'-Triphosphate,3'-Diphosphate Pyrophosphatase (EC 3.6.1.11, 3.6.1.40), encoded by car:cauri_0917 or cted:CTEST_01595 or ckp:ckrop_0553.
- H2O + Guanosine 3',5'-bis(diphosphate) -> PPi + GDP in the cytosol. Guanosine-3',5'-bis(diphosphate) 3'-pyrophosphohydrolase (EC 3.1.7.2), encoded by cfk:CFRA_05150.
- ADPribose + H2O -> AMP + 2 H+ + ribose-5-phosphate in the cytosol. Adp-Ribose Pyrophosphatase (EC 3.6.1.-, 3.6.1.13, 3.6.1.21), encoded by mta:Moth_1504.
- H2O + AMP -> Phosphate + Adenosine in the cytosol. 5'-Nucleotidase (EC 3.1.3.5), encoded by ccjz:ccrud_00095 or bln:Blon_2163 or scya:EJ357_42125 or cku:UL82_09800 or bih:BIP78_1623.
- H2O + dAMP -> Deoxyadenosine + Phosphate in the cytosol. 2'-Deoxyadenosine 5'-monophosphate phosphohydrolase (EC 3.1.3.5), encoded by ccjz:ccrud_00095 or bln:Blon_2163 or scya:EJ357_42125 or cku:UL82_09800 or bih:BIP78_1623.
- H2O + L-Glutamine + PRPP -> 5-Phosphoribosylamine + PPi + L-Glutamate + H+ in the cytosol. Glutamine Ribosylpyrophosphate 5-Phosphate Amidotransferase (EC 2.4.2.14), encoded by chn:A605_11865.
- ATP + Glycine + 5-Phosphoribosylamine -> GAR + ADP + Phosphate + H+ in the cytosol. Phosphoribosylglycinamide Synthetase (EC 6.3.4.13), encoded by cfk:CFRA_10080.
- 5-Amino-4-imidazolecarboxyamide + PRPP -> AICAR + PPi + H+ in the cytosol. 1-(5'-Phosphoribosyl)-5-Amino-4-Imidazolecarboxamide:Pyrophosphate Phosphoribosyltransferase (EC 2.4.2.7), encoded by syf:Synpcc7942_2454 or cfk:CFRA_05145.
- H2O + GTP -> PPi + 2 H+ + GMP in the cytosol. GTP diphosphohydrolase (diphosphate-forming) (EC 3.6.1.19, 3.6.1.8), encoded by gct:GC56T3_0826 or cmin:NCTC10288_01637 or cfk:CFRA_09610.
- ATP + APS -> AppppA + Sulfate + H+ in the cytosol. APS:ATP adenylyltransferase (EC 2.7.7.53), encoded by cuv:CUREI_06785 or mmal:CKJ54_13250.
- H2O + AppppA <-> ATP + AMP + H+ in the cytosol. P1,P4-Bis(5'-Adenosyl)-Tetraphosphate Adenylohydrolase (EC 3.6.1.17, 3.6.1.61), encoded by ruk:A4V00_00475 or tth:TT_C1859.
- ATP + ADP -> Phosphate + H+ + AppppA in the cytosol. ADP:ATP adenylyltransferase (EC 2.7.7.53), encoded by cuv:CUREI_06785 or mmal:CKJ54_13250.
- XppppX + H2O -> H+ + XMP + XTP in the cytosol. P1,P4-Bis(5'-nucleosyl)-tetraphosphate nucleotidohydrolase (EC 3.6.1.17), encoded by ruk:A4V00_00475 or tth:TT_C1859.
- XTP + H2O -> PPi + 2 H+ + XMP in the cytosol. XTP pyrophosphohydrolase (EC 3.6.1.-, 3.6.1.19, 3.6.1.66), encoded by gct:GC56T3_0826 or cmin:NCTC10288_01637 or cfk:CFRA_09610.
- GppppG + H2O -> GTP + H+ + GMP in the cytosol. Bis(5'-Nucleosyl)-Tetraphosphatase (Asymmetrical) (EC 3.6.1.17), encoded by ruk:A4V00_00475 or tth:TT_C1859.
- ATP + IDP <-> ADP + ITP in the cytosol. ATP:IDP phosphotransferase (EC 2.7.4.6), encoded by cfk:CFRA_09060.
- H2O + ITP -> PPi + 2 H+ + IMP in the cytosol. Inosine 5'-triphosphate pyrophosphohydrolase (EC 3.6.1.-, 3.6.1.19, 3.6.1.8), encoded by gct:GC56T3_0826 or cmin:NCTC10288_01637 or cfk:CFRA_09610.
- ->. ATP:ADP phosphatransferase, encoded by cfk:CFRA_09060. Closed in the default model.
- ATP + GDP <-> ADP + GTP in the cytosol. Gdp Phosphotransferase (EC 2.7.4.6), encoded by cfk:CFRA_09060.
- dIDP + ATP <-> dITP + ADP in the cytosol. Atp:Didp Phosphotransferase (EC 2.7.4.6), encoded by cfk:CFRA_09060.
- dITP + H2O -> dIMP + PPi + 2 H+ in the cytosol. 2'-Deoxyinosine-5'-triphosphate pyrophosphohydrolase (EC 3.6.1.-, 3.6.1.19), encoded by gct:GC56T3_0826 or cmin:NCTC10288_01637 or cfk:CFRA_09610.
- ADP + 2 H+ + Carbamoylphosphate -> ATP + CO2 + NH3 in the cytosol. ATP:carbamate phosphotransferase (EC 2.7.2.2), encoded by eyy:EGYY_18950.
- 5'-Phosphoribosyl-4-carboxy-5-aminoimidazole -> H+ + 5-phosphoribosyl-5-carboxyaminoimidazole in the cytosol. 5-carboxyamino-1-(5-phospho-D-ribosyl)imidazole carboxymutase (EC 5.4.99.18), encoded by ccn:H924_03280.

Genes: azz:DEW08_13305, cgj:AR0_13610, bbt:BBta_6984, cef:CE2641, rop:ROP_09870, brc:BCCGELA001_32535, xau:Xaut_1400, kre:GWK63_08770, car:cauri_0917, cted:CTEST_01595, ckp:ckrop_0553, cfk:CFRA_09970, pra:PALO_01055, cfn:CFAL_02205, cfk:CFRA_02185, pzi:CWO85_01355, ayw:AYWB_025, cde:CDHC02_1770, mkr:MKOR_38700, cfk:CFRA_09700, oat:OAN307_c37770, cpl:Cp3995_1774, cxe:FOB82_03240, cvt:B843_05465, chn:A605_10090, aba:Acid345_2395, ter:Tery_3412, emx:FKV68_21460, sper:EW093_04335, fre:Franean1_6440, lfs:HFV01_24045, cfk:CFRA_01320, cii:CIMIT_02250, cax:CATYP_05105, cmc:CMN_01001, saf:SULAZ_1426, cted:CTEST_12710, tbh:Tbon_13210, gps:C427_1952, aaxa:NCTC10138_00241, noy:EXE57_08095, cfk:CFRA_05150, cfk:CFRA_07680, mta:Moth_1504, cted:CTEST_09465, chn:A605_04280, ccjz:ccrud_00095, bln:Blon_2163, scya:EJ357_42125, cku:UL82_09800, bih:BIP78_1623, cfk:CFRA_10355, syf:Synpcc7942_2454, cfk:CFRA_05145, opr:Ocepr_0685, chn:A605_11865, chm:B842_07150, pvn:A7sIIA15_03470, nal:B005_3020, psi:S70_14960, cfk:CFRA_00295, gct:GC56T3_0826, cmin:NCTC10288_01637, cfk:CFRA_09610, cpeg:CPELA_01420, cfk:CFRA_10080, chm:B842_02205, chn:A605_02985, cfk:CFRA_10545, cted:CTEST_03700, cuv:CUREI_06785, mmal:CKJ54_13250, ruk:A4V00_00475, tth:TT_C1859, chm:B842_08330, cfk:CFRA_09060, chm:B842_10915, eyy:EGYY_18950, cfk:CFRA_02860, ccn:H924_03280